Plant polysaccharide degradation in Escherichia coli DEC2C
Subsystem of AGORA2 Escherichia coli DEC2C, a genome-scale metabolic model of Escherichia coli DEC2C, version 2.01. It holds 6 reactions and 6 genes.

1. UDP-apiose:apigenin 7-O-beta-D-glucoside 2-O-beta-D-apiofuranosyltransferase (ABGAFT)
   Apigenin 7-O-beta-D-glucoside + UDP-apiose <-> Apigenin 7-O-[beta-D-apiosyl-(1->2)-beta-D-glucoside] + H+ + UDP  (cytosol)
   Genes: BF07_RS22470

2. ATP:L-arabinose 1-phosphotransferase (ARABPT)
   L-arabinose + ATP <-> ADP + beta-L-Arabinose 1-phosphate  (cytosol)
   Genes: BF07_RS03695 or WP_000144097.1

3. a-galactosidase (melibiose) (GALS3), EC 3.2.1.22
   H2O + Melibiose -> D-Galactose + D-glucose  (cytosol)
   Genes: BF07_RS02240
   MetaNetX MNXR93706

4. a-galactosidase (stachyose) (STYSGH), EC 3.2.1.22
   H2O + Stachyose <-> D-Galactose + Raffinose  (cytosol)
   Genes: BF07_RS02240
   MetaNetX MNXR35877

5. Raffinose galactohydrolase (RAFGH), EC 3.2.1.22
   H2O + Raffinose -> D-Galactose + Sucrose  (cytosol)
   Genes: BF07_RS02240
   MetaNetX MNXR32322

6. sucrose hydrolyzing enzyme (SUCR), EC 3.2.1.26
   H2O + Sucrose -> D-Fructose + D-glucose  (cytosol)
   Genes: WP_000649012.1 or BF07_RS21115
   MetaNetX MNXR93687